One subsystem of AGORA2 Bacillus cereus HD73, a genome-scale metabolic model of Bacillus cereus HD73, version 2.01: 7 reactions and 9 genes.

- 4-Phospho-D-erythronate + NAD+ <=> H+ + NADH + 2-Oxo-3-hydroxy-4-phosphobutanoate in the cytosol. Erythronate 4-phosphate (4per) dehydrogenase (EC 1.1.1.290), encoded by 1053200.3.3706_4.peg.
- L-glutamate + 2-Oxo-3-hydroxy-4-phosphobutanoate <=> 2-Oxoglutarate + O-Phospho-4-hydroxy-L-threonine in the cytosol. O-Phospho-4-hydroxy-L-threonine:2-oxoglutarate aminotransferase (EC 2.6.1.52), encoded by 1053200.3.3705.peg.
- H2O + O-Phospho-4-hydroxy-L-threonine => 4-Hydroxy-L-threonine + phosphate in the cytosol. 4-Hydroxy-L-threonine synthase (EC 4.2.3.1), encoded by IG1_RS10155 or WP_000276439.1.
- Glyceraldehyde 3-phosphate + L-glutamine + D-ribulose 5-phosphate(2-) => L-glutamate + 3 H2O + H+ + phosphate + Pyridoxal 5-phosphate in the cytosol. Pyridoxine biosynthesis glutamine amidotransferase (EC 2.4.2.-), encoded by IG1_RS30115 or IG1_RS30120.
- ATP + Pyridoxamine => ADP + H+ + Pyridoxamine 5-phosphate in the cytosol. Pyridoxamine Kinase (EC 2.7.1.35), encoded by WP_000612105.1 or IG1_RS10150.
- ATP + Pyridoxal => ADP + H+ + Pyridoxal 5-phosphate in the cytosol. Pyridoxal Kinase (EC 2.7.1.35), encoded by 1053200.3.4335_12.peg.
- ATP + Pyridoxine => ADP + H+ + Pyridoxine 5-phosphate in the cytosol. Pyridoxine Kinase (EC 2.7.1.35), encoded by WP_000612105.1 or IG1_RS10150.

Genes: IG1_RS10155, WP_000276439.1, 1053200.3.3705.peg, 1053200.3.3706_4.peg, IG1_RS30115, IG1_RS30120, WP_000612105.1, IG1_RS10150, 1053200.3.4335_12.peg

Subsystem: Vitamin B6 metabolism